D-Arginine and D-ornithine metabolism in Glaciecola psychrophila 170
Subsystem of Path2Models BMID000000142663, a genome-scale metabolic model of Glaciecola psychrophila 170. It holds 3 reactions and 1 gene.
The model assigns no subsystems; reactions are grouped by the KEGG pathway of their KEGG reaction, so a group may be only a fragment of its pathway. Arrows are two-way because the pipeline did not curate directions.

1. D-Arginine:2-oxoglutarate aminotransferase (MNXR15203_i), EC 2.6.1.21
   D-argininium(1+) + a 2-oxocarboxylate <-> 5-guanidino-2-oxopentanoate + a D-amino acid  (intracellular)
   Genes: C427_2460
   KEGG R02924

2. D-Ornithine:2-oxoglutarate aminotransferase (MNXR15056_i), EC 2.6.1.21
   D-ornithinium(1+) + a 2-oxocarboxylate <-> 5-amino-2-oxopentanoic acid zwitterion + a D-amino acid  (intracellular)
   Genes: C427_2460
   KEGG R02459

3. D-Ornithine:oxygen oxidoreductase (deaminating) (MNXR1771_i), EC 1.4.3.3
   NH4(+) + 5-amino-2-oxopentanoic acid zwitterion + hydrogen peroxide <-> D-ornithinium(1+) + H2O + dioxygen  (intracellular)
   Genes: C427_2460
   KEGG R02457